1732.0 (lanl/friendlyNets): superpathway of chorismate metabolism
Organism: Eubacterium oxidoreducens
3 reactions and 1 gene.
The model file names no subsystems; reactions are grouped by the subsystem or pathway that their identifiers have in BiGG, VMH, KEGG or MetaCyc, so a group may be only a fragment of its pathway.

1. GTP 7,8-8,9-dihydrolase, EC 3.5.4.16
   H2O + GTP → Formate + H+ + 7,8-Dihydroneopterin 3'-triphosphate  (cytosol)
   Genes: SDB03615.1

2. 1,4-dihydroxy-2-naphthoate octaprenyltransferase, EC 2.5.1.74
   1-4-Dihydroxy-2-naphthoate + Farnesylfarnesylgeraniol → CO2 + PPi + 2-Demethylmenaquinol 8  (cytosol)

3. 5-demethylubiquinone-8 methyltransferase, EC 2.1.1.64
   S-Adenosyl-L-methionine + 2-Octaprenyl-3-methyl-5-hydroxy-6-methoxy-1,4-benzoquinone → S-Adenosyl-homocysteine + H+ + Ubiquinol-8  (cytosol)